136 (SBRG/bigg_models): Unassigned
Organism: an organism or community that the file does not name
28 reactions and 34 genes.

- trans-Aconitate ⇌ cis-Aconitate in the cytosol. Aconitate isomerase (spontaneous) (EC 5.3.3.7), spontaneous (no gene).
- S-Adenosyl-L-methionine + trans-Aconitate → S-Adenosyl-L-homocysteine + E-3-carboxy-2-pentenedioate 6-methyl ester in the cytosol. Trans-aconitate methyltransferase (EC 2.1.1.144), encoded by ECIAI39_1782.
- phosphatidylethanolamine (dihexadecanoyl, n-C16:0) + applipoprotein → 2-Acyl-sn-glycero-3-phosphoethanolamine (n-C16:0) + lipoprotein in the periplasm. Apolipoprotein N-acyltransferase (phosphatidylethanolamine, periplasm), encoded by ECIAI39_0624 and ECIAI39_1381.
- Phosphatidylglycerol (dihexadecanoyl, n-C16:0) + applipoprotein → lipoprotein + 2-Acyl-sn-glycero-3-phosphoglycerol (n-C16:0) in the periplasm. Apolipoprotein N-acyltransferase (phosphatidylglycerol, periplasm), encoded by ECIAI39_0624 and ECIAI39_1381.
- ATP + H2O → ADP + Phosphate + H+ in the cytosol. ATP maintenance requirement (EC 3.6.1.15, 3.6.1.3, 3.6.1.5), no gene assigned.
- 2 Hydrogen peroxide → 2 H2O + O2 in the cytosol. Catalase (EC 1.11.1.21, 1.11.1.6), encoded by ECIAI39_1322 or ECIAI39_3046. Closed in the default model.
- ATP + Ammonium + CO2 ⇌ Carbamoyl phosphate + ADP + 2 H+ in the cytosol. Carbamate kinase (EC 2.7.2.2), encoded by ECIAI39_0484 or ECIAI39_0364 or ECIAI39_3289.
- Choline + NAD+ → H+ + NADH + Betaine aldehyde in the cytosol. Choline dehydrogenase (EC 1.1.1, 1.1.1.1), encoded by ECIAI39_0375.
- H2O + Betaine aldehyde + NAD+ → Glycine betaine + 2 H+ + NADH in the cytosol. Betaine-aldehyde dehydrogenase (EC 1.2.1.8), encoded by ECIAI39_0374.
- H2O + NADP+ + Betaine aldehyde → Glycine betaine + NADPH + 2 H+ in the cytosol. Betaine-aldehyde dehydrogenase (EC 1.2.1.8), encoded by ECIAI39_0374.
- Hydrogen cyanide + Thiosulfate → H+ + Sulfite + Thiocyanate in the cytosol. Cyanide sulfurtransferase (EC 2.8.1.1), encoded by ECIAI39_3905.
- periplasmic protein disulfide isomerase I (reduced) [periplasm] + Ubiquinone-8 [cytosol] → Ubiquinol-8 [cytosol] + periplasmic protein disulfide isomerase I (oxidized) [periplasm]. DsbA protein reoxidation reaction (aerobic), encoded by ECIAI39_3140 and ECIAI39_1885.
- Menaquinone 8 [cytosol] + periplasmic protein disulfide isomerase I (reduced) [periplasm] → periplasmic protein disulfide isomerase I (oxidized) [periplasm] + Menaquinol 8 [cytosol]. DsbA protein reoxidation reaction (anaerobic), encoded by ECIAI39_3140 and ECIAI39_1885.
- protein disulfide isomerase II (oxidized) + 2 Reduced glutathione → Oxidized glutathione + protein disulfide isomerase II (reduced) in the periplasm. DsbC:glutathione thiotransferase, encoded by ECIAI39_3309.
- fused thiol:disulfide interchange protein (oxidized) + Reduced thioredoxin → fused thiol:disulfide interchange protein (reduced) + Oxidized thioredoxin in the cytosol. DsbD reductase, encoded by (ECIAI39_4601 and ECIAI39_2790) or (ECIAI39_4601 and ECIAI39_3006).
- periplasmic disulfide isomerase/thiol-disulphide oxidase (oxidized) + 2 Reduced glutathione → periplasmic disulfide isomerase/thiol-disulphide oxidase (reduced) + Oxidized glutathione in the periplasm. DsbG:glutathione thiotransferase, encoded by ECIAI39_0582.
- 2 flavodoxin semi oxidized + NADPH → NADP+ + H+ + 2 Flavodoxin reduced in the cytosol. Flavodoxin reductase (NADPH), encoded by (ECIAI39_0642 and ECIAI39_3072) or (ECIAI39_3311 and ECIAI39_3072).
- 2 Reduced glutathione + glutaredoxin (oxidized) → Oxidized glutathione + glutaredoxin (reduced) in the cytosol. Glutaredoxin reductase (EC 1.8.4.2), encoded by ECIAI39_2099 or ECIAI39_4131 or ECIAI39_1402 or ECIAI39_0828.
- 2 Reduced glutathione + Hydrogen peroxide → Oxidized glutathione + 2 H2O in the cytosol. Glutathione peridoxase (EC 1.11.1.9), encoded by ECIAI39_1343.
- H2O + CO2 ⇌ H+ + Bicarbonate in the cytosol. HCO3 equilibration reaction (EC 4.2.1.1), encoded by ECIAI39_0126 or ECIAI39_0339.
- Oxalureate + Phosphate → Carbamoyl phosphate + Oxamate in the cytosol. Oxamate transcarbamoylase (EC 2.1.3.5), no gene assigned.
- H2O + Phosphonate → H2 + Phosphate in the periplasm. Phosphonate hydrogenase (periplasm), encoded by ECIAI39_0298.
- ATP + H2O + Selenide → AMP + Selenophosphate + Phosphate in the cytosol. Selenophosphate synthase (EC 2.7.9.3), encoded by ECIAI39_1292.
- 2 Superoxide anion + 2 H+ → O2 + Hydrogen peroxide in the cytosol. Superoxide dismutase (EC 1.15.1.1), encoded by ECIAI39_3087 or ECIAI39_1400. Closed in the default model.
- 2 Superoxide anion + 2 H+ → O2 + Hydrogen peroxide in the periplasm. Superoxide dismutase (EC 1.15.1.1), encoded by ECIAI39_1409. Closed in the default model.
- Hydrogen peroxide + Reduced thioredoxin → 2 H2O + Oxidized thioredoxin in the cytosol. Hydrogen peroxide reductase (thioredoxin) (EC 1.11.1.15, 1.11.1.16), encoded by (ECIAI39_2619 and ECIAI39_3006) or (ECIAI39_2619 and ECIAI39_2790) or ECIAI39_1343.
- 2 H2O + Urate + O2 → CO2 + Hydrogen peroxide + Allantoin in the cytosol. Uricase (EC 1.7.3.3), no gene assigned.
- flavodoxin-oxidized + NADPH + H+ → flavodoxin-reduced + NADP+ in the cytosol. Flavodoxin reductase (NADPH) (EC 1.19.1.1, 1.19.1.), encoded by (ECIAI39_0642 and ECIAI39_3072) or (ECIAI39_3311 and ECIAI39_3072).

Genes: ECIAI39_1782, ECIAI39_0624, ECIAI39_1381, ECIAI39_0374, ECIAI39_1322, ECIAI39_3046, ECIAI39_0484, ECIAI39_0364, ECIAI39_3289, ECIAI39_0375, ECIAI39_3905, ECIAI39_3140, ECIAI39_1885, ECIAI39_3309, ECIAI39_4601, ECIAI39_2790, ECIAI39_3006, ECIAI39_0582, ECIAI39_0642, ECIAI39_3072, ECIAI39_3311, ECIAI39_2099, ECIAI39_4131, ECIAI39_1402, ECIAI39_0828, ECIAI39_1343, ECIAI39_0126, ECIAI39_0339, ECIAI39_0298, ECIAI39_1292, ECIAI39_3087, ECIAI39_1400, ECIAI39_1409, ECIAI39_2619